Reactions with no subsystem in [Clostridium] innocuum (part 2 of 2)
Subsystem of I46 (AGStecher/OMM12-Resource), a genome-scale metabolic model of [Clostridium] innocuum. It holds 313 reactions and 76 genes.

reaction | equation | compartment | EC | gene rule | PMID
rxn90046_c0: N acetylgalactosamine via PTS | H+ [cytosol] + Phosphoenolpyruvate [cytosol] + N-Acetyl-D-chondrosamine [extracellular space] -> Pyruvate [cytosol] + N-Acetyl-D-galactosamine 6-phosphate [cytosol] | several | - | QQR24962_1 or QQR25952_1 or QQR27823_1 | -
rxn05319_c0: H2Ot5 | H2O [extracellular space] <-> H2O [cytosol] | several | - | - | -
rxn05467_c0: CO2 transporter via diffusion | CO2 [extracellular space] <-> CO2 [cytosol] | several | - | - | -
rxn05468_c0: O2 transport via diffusion | O2 [extracellular space] <-> O2 [cytosol] | several | - | - | -
rxn05481_c0: 5-Methylthio-D-ribose transport in/out via proton symport | H+ [extracellular space] + 5-Methylthio-D-ribose [extracellular space] <-> H+ [cytosol] + 5-Methylthio-D-ribose [cytosol] | several | - | - | -
rxn05488_c0: acetate reversible transport via proton symport | H+ [extracellular space] + Acetate [extracellular space] <-> H+ [cytosol] + Acetate [cytosol] | several | 2.A.1.13.- | - | -
rxn05634_c0: propionate transp or t in via proton symp or t | H+ [extracellular space] + Propionate [extracellular space] <-> H+ [cytosol] + Propionate [cytosol] | several | 2.A.20.-.- | - | -
rxn05667_c0: Urea transport via facilitate diffusion | Urea [extracellular space] <-> Urea [cytosol] | several | - | - | -
rxn07919_c0: (R)-Propane-1,2-diol transport via diffusion (extracellular to periplasm) | (R)-1,2-Propanediol [cytosol] <-> (R)-1,2-Propanediol [extracellular space] | several | - | - | -
rxn07921_c0: (S)-Propane-1,2-diol transport via diffusion (extracellular to periplasm) | 1,2-Propanediol [cytosol] <-> 1,2-Propanediol [extracellular space] | several | - | - | -
rxn08032_c0: acetaldehyde transport via diffusion (extracellular to periplasm) | Acetaldehyde [cytosol] <-> Acetaldehyde [extracellular space] | several | - | - | -
rxn08276_c0: Cyanide transport via diffusion (extracellular to periplasm) | HCN [cytosol] <-> HCN [extracellular space] | several | - | - | -
rxn08358_c0: Dimethyl sulfoxide transport via diffusion (extracellular to periplasm) | DMSO [cytosol] <-> DMSO [extracellular space] | several | - | - | -
rxn08359_c0: Dimethyl sulfide transport via diffusion (extracellular to periplasm) | Methyl sulfide [cytosol] <-> Methyl sulfide [extracellular space] | several | - | - | -
rxn08428_c0: ethanol transport via diffusion (extracellular to periplasm) | Ethanol [cytosol] <-> Ethanol [extracellular space] | several | - | - | -
rxn08635_c0: Glyceraldehyde transport via diffusion (extracellular to periplasm) | D-Glyceraldehyde [cytosol] <-> D-Glyceraldehyde [extracellular space] | several | - | - | -
rxn08685_c0: hydrogen peroxide transport via diffusion (external) | H2O2 [cytosol] <-> H2O2 [extracellular space] | several | - | - | -
rxn08691_c0: hydrogen transport via diffusion (extracellular to periplasm) | H2 [cytosol] <-> H2 [extracellular space] | several | - | - | -
rxn08751_c0: Indole transport via diffusion (extracellular to periplasm) | indol [cytosol] <-> indol [extracellular space] | several | - | - | -
rxn08956_c0: molybdate transport via diffusion (extracellular to periplasm) | Molybdate [cytosol] <-> Molybdate [extracellular space] | several | - | - | -
rxn08966_c0: nitrious oxide transport via diffusion (extracellular to periplasm) | Nitrous oxide [cytosol] <-> Nitrous oxide [extracellular space] | several | - | - | -
rxn09008_c0: nitric oxide transport via diffusion (extracellular to periplasm) | NO [cytosol] <-> NO [extracellular space] | several | - | - | -
rxn09169_c0: propanal transport via diffusion (extracellular to periplasm) | Propanal [cytosol] <-> Propanal [extracellular space] | several | - | - | -
rxn09317_c0: Trimethylamine N-oxide transport via diffusion (extracellular to periplasm) | (CH3)3NO [cytosol] <-> (CH3)3NO [extracellular space] | several | - | - | -
rxn10470_c0: Methanethiol Transport | MTTL [extracellular space] <-> MTTL [cytosol] | several | - | - | -
rxn10471_c0: Methane Transport | Methane [extracellular space] <-> Methane [cytosol] | several | - | - | -
rxn10480_c0: CO transporter via diffusion | H+ [extracellular space] + CO [cytosol] <-> H+ [cytosol] + CO [extracellular space] | several | - | - | -
rxn10570_c0: Methanol diffusion | Methanol [extracellular space] <-> Methanol [cytosol] | several | - | - | -
rxn00430_c0: methanol:NAD+ oxidoreductase | NAD + Methanol <-> H+ + NADH + Formaldehyde | cytosol | 1.1.1.244 | - | -
rxn08461_c0: formaldehyde transport via diffusion (extracellular to periplasm) | Formaldehyde [cytosol] <-> Formaldehyde [extracellular space] | several | - | - | -
rxn10577_c0: Nitrogen exchange, diffusion | N2 [extracellular space] <-> N2 [cytosol] | several | - | - | -
rxn31154_c0: Ex16 | hn [extracellular space] <-> hn [cytosol] | several | - | - | -
rxn39175_c0: TrnRxn_cpd03662 | n-Butanol [cytosol] <-> n-Butanol [extracellular space] | several | - | - | -
rxn90022_c0: Acetone diffusion | Acetone [cytosol] <-> Acetone [extracellular space] | several | - | - | -
rxn90023_c0 | 1,3-Propanediol [cytosol] <-> 1,3-Propanediol [extracellular space] | several | - | - | -
rxn05683_c0: Butyrate transport via proton symport, reversible | H+ [extracellular space] + Butyrate [extracellular space] <-> H+ [cytosol] + Butyrate [cytosol] | several | - | - | -
rxn00141_c0: S-Adenosyl-L-homocysteine hydrolase | H2O + S-Adenosyl-homocysteine <-> Homocysteine + Adenosine | cytosol | 3.3.1.1 | - | -
rxn00693_c0: 5-Methyltetrahydrofolate:L-homocysteine S-methyltransferase | Homocysteine + 5-Methyltetrahydrofolate -> L-Methionine + Tetrahydrofolate | cytosol | 2.1.1.13 | - | -
rxn05615_c0: L-methionine transport out via proton antiport | L-Methionine [cytosol] + H+ [extracellular space] -> H+ [cytosol] + L-Methionine [extracellular space] | several | - | QQR24889_1 | -
rxn05219_c0: nonpolar-amino-acid-transporting ATPase | H2O [cytosol] + ATP [cytosol] + L-Methionine [extracellular space] -> Phosphate [cytosol] + H+ [cytosol] + ADP [cytosol] + L-Methionine [cytosol] | several | 3.6.3.22 | QQR26911_1 or QQR27765_1 or QQR27768_1 | -
rxn09672_c0: L-methionine reversible transport via proton symport | H+ [extracellular space] + L-Methionine [extracellular space] <-> H+ [cytosol] + L-Methionine [cytosol] | several | - | QQR24889_1 | -
rxn00213_c0: UTP:alpha-D-glucose-1-phosphate uridylyltransferase | UTP + Glucose-1-phosphate <-> PPi + UDP-glucose | cytosol | 2.7.7.64, 2.7.7.9 | - | -
rxn10193_c0: Poly(glycerol-phosphate) alpha-glucosyltransferase | 45 UDP-glucose + Prenol-45n teichoic acid <-> 45 UDP + Prenol-45n teichoic acid-glucose substituted | cytosol | 2.4.1.52 | - | -
rxn10197_c0: TECA4S | H2O + 30 UDP-glucose + 30 UDP-N-acetyl-D-galactosamine <-> 30 H+ + 30 UDP + 30 UMP + tcam | cytosol | - | - | -
rxn10273_c0: stearoyl-UDP-glucosyltransferase (diglucosyl) | UDP-glucose + Monoglucosyl-1,2 distearoylglycerol <-> UDP + Diglucosyl-1,2 distearoylglycerol | cytosol | - | - | -
rxn10274_c0: isoheptadecanoyl-UDP-glucosyltransferase (diglucosyl) | UDP-glucose + Monoglucosyl-1,2 diisoheptadecanoylglycerol <-> UDP + Diglucosyl-1,2 diisoheptadecanoylglycerol | cytosol | - | - | -
rxn10275_c0: anteisoheptadecanoyl-UDP-glucosyltransferase (diglucosyl) | UDP-glucose + Monoglucosyl-1,2 dianteisoheptadecanoylglycerol <-> UDP + Diglucosyl-1,2 dianteisoheptadecanoylglycerol | cytosol | - | - | -
rxn10282_c0: stearoyl-UDP-glucosyltransferase (monoglucosyl) | UDP-glucose + 1,2-Diacyl-sn-glycerol dioctadecanoyl <-> UDP + Monoglucosyl-1,2 distearoylglycerol | cytosol | - | - | -
rxn10283_c0: isoheptadecanoyl-UDP-glucosyltransferase (monoglucosyl) | UDP-glucose + 1,2-Diisoheptadecanoyl-sn-glycerol <-> UDP + Monoglucosyl-1,2 diisoheptadecanoylglycerol | cytosol | - | - | -
rxn10284_c0: anteisoheptadecanoyl-UDP-glucosyltransferase (monoglucosyl) | UDP-glucose + 1,2-Dianteisoheptadecanoyl-sn-glycerol <-> UDP + Monoglucosyl-1,2 dianteisoheptadecanoylglycerol | cytosol | - | - | -
rxn10300_c0: stearoyl-lipoteichoic acid synthesis (n=24), linked, glucose substituted | 24 UDP-glucose + Stearoyllipoteichoic acid (n=24), linked, unsubstituted <-> 24 UDP + Stearoyllipoteichoic acid (n=24), linked, glucose substituted | cytosol | 2.4.1.52 | - | -
rxn10301_c0: isoheptadecanoyl-lipoteichoic acid synthesis (n=24), linked, glucose substituted | 24 UDP-glucose + Isoheptadecanoyllipoteichoic acid (n=24), linked, unsubstituted <-> 24 UDP + Isoheptadecanoyllipoteichoic acid (n=24), linked, glucose substituted | cytosol | 2.4.1.52 | - | -
rxn10302_c0: anteisoheptadecanoyl-lipoteichoic acid synthesis (n=24), linked, glucose substituted | 24 UDP-glucose + Anteisoheptadecanoyllipoteichoic acid (n=24), linked, unsubstituted <-> 24 UDP + Anteisoheptadecanoyllipoteichoic acid (n=24), linked, glucose substituted | cytosol | 2.4.1.52 | - | -
rxn00297_c0: UDP-N-acetyl-D-glucosamine 2-epimerase | UDP-N-acetylglucosamine <-> UDP-N-acetyl-D-mannosamine | cytosol | 5.1.3.14 | - | -
rxn03852_c0: UDP-N-acetyl-D-mannosamine:N-acetyl-beta-D-glucosaminyldiphosphoundecaprenol beta-1,4-N-acetylmannosaminyltransferase | Undecaprenyl diphospho N-acetyl-glucosamine + UDP-N-acetyl-D-mannosamine <-> UDP + N-Acetyl-beta-D-mannosaminyl-1,4-N-acetyl-D- glucosaminyldiphosphoundecaprenol | cytosol | 2.4.1.187 | - | -
rxn00621_c0: CTP:sn-glycerol-3-phosphate cytidylyltransferase | CTP + Glycerol-3-phosphate <-> PPi + CDPglycerol | cytosol | 2.7.7.39 | - | -
rxn02175_c0: ATP:pantetheine-4'-phosphate adenylyltransferase | ATP + Phosphopantetheine <-> PPi + Dephospho-CoA | cytosol | 2.7.7.3 | - | -
rxn00100_c0: ATP:dephospho-CoA 3'-phosphotransferase | ATP + Dephospho-CoA -> H+ + ADP + CoA | cytosol | 2.7.1.24 | - | -
rxn02288_c0: Uroporphyrinogen-III carboxy-lyase | 4 H+ + UroporphyrinogenIII -> 4 CO2 + CoproporphyrinogenIII | cytosol | 4.1.1.37 | - | -
rxn04704_c0: coproporphyrinogen-III:S-adenosyl-L-methionine oxidoreductase(decarboxylating) | 2 S-Adenosyl-L-methionine + CoproporphyrinogenIII -> 2 CO2 + 2 L-Methionine + 2 5'-Deoxyadenosine + ProtoporphyrinogenIX | cytosol | 1.3.98.3 | - | -
rxn39250_c0: 5-deoxyadenosine phosphorylase | Phosphate + 5'-Deoxyadenosine -> Adenine + 5-Deoxyribose-1-phosphate | cytosol | 2.4.2.28 | - | -
rxn39251_c0: S-methyl-5-thioribose-1-phosphate isomerase | 5-Deoxyribose-1-phosphate <-> 5-deoxy-D-ribulose-1-phosphate-c0 | cytosol | 5.3.1.23 | - | -
rxn02508_c0: N-(5-Phospho-beta-D-ribosyl)anthranilate ketol-isomerase | N-5-phosphoribosyl-anthranilate <-> 1-(2-carboxyphenylamino)-1-deoxyribulose 5-phosphate | cytosol | 5.3.1.24 | - | -
rxn02774_c0: S-Adenosyl-L-methionine:uroporphyrin-III C-methyltransferase | NAD + Precorrin 2 -> 2 H+ + NADH + Sirohydrochlorin | cytosol | 1.3.1.76 | - | -
rxn03843_c0: Farnesyl diphosphate:Isopentenyl diphosphate farnesyl cistransferase | Isopentenyldiphosphate + Farnesyldiphosphate -> PPi + H+ + trans,trans,cis-Geranylgeranyl diphosphate | cytosol | 2.5.1.- | - | -
rxn04464_c0: 5,10-methylenetetrahydrofolate,NADPH:dUMP C-methyltransferase | 5-10-Methylenetetrahydrofolate + FADH2 + dUMP -> H+ + FAD + Tetrahydrofolate + dTMP | cytosol | 2.1.1.148 | - | -
rxn05224_c0: Riboflavin permease | Riboflavin [extracellular space] <-> Riboflavin [cytosol] | several | - | - | -
rxn05301_c0: TYRt6 | H+ [extracellular space] + L-Tyrosine [extracellular space] <-> H+ [cytosol] + L-Tyrosine [cytosol] | several | 2.A.3.1.- | - | -
rxn05306_c0: PHEt6 | H+ [extracellular space] + L-Phenylalanine [extracellular space] <-> H+ [cytosol] + L-Phenylalanine [cytosol] | several | 2.A.3.1.- | - | -
rxn05308_c0: Pantothenate reversible transport via proton symport | H+ [extracellular space] + PAN [extracellular space] <-> H+ [cytosol] + PAN [cytosol] | several | - | - | -
rxn05316_c0: INSt2r | H+ [extracellular space] + Inosine [extracellular space] <-> H+ [cytosol] + Inosine [cytosol] | several | - | - | -
rxn05663_c0: L-tryptophan transport in via proton symport | H+ [extracellular space] + L-Tryptophan [extracellular space] <-> H+ [cytosol] + L-Tryptophan [cytosol] | several | 2.A.3.1.- | - | -
rxn10191_c0: D-alanine-poly(phosphoribitol) ligase | 45 ATP + 45 D-Alanine + Prenol-45n teichoic acid -> 45 PPi + 90 H+ + 45 AMP + Prenol-45n teichoic acid-alanine substituted | cytosol | 6.1.1.13 | - | -
rxn10309_c0: stearoyl-lipoteichoic acid synthesis (n=24), linked, N-acetylglucosamine substituted | 24 UDP-N-acetylglucosamine + Stearoyllipoteichoic acid (n=24), linked, unsubstituted <-> 24 UDP + Stearoyllipoteichoic acid (n=24), linked, N-acetyl-D-glucosamine | cytosol | 2.7.8.- | - | -
rxn10310_c0: isoheptadecanoyl-lipoteichoic acid synthesis (n=24), linked, N-acetylglucosamine substituted | 24 UDP-N-acetylglucosamine + Isoheptadecanoyllipoteichoic acid (n=24), linked, unsubstituted <-> 24 UDP + Isoheptadecanoyllipoteichoic acid (n=24), linked, N-acetyl-D-glucosamine | cytosol | 2.7.8.- | - | -
rxn10311_c0: anteisoheptadecanoyl-lipoteichoic acid synthesis (n=24), linked, N-acetylglucosamine substituted | 24 UDP-N-acetylglucosamine + Anteisoheptadecanoyllipoteichoic acid (n=24), linked, unsubstituted <-> 24 UDP + Anteisoheptadecanoyllipoteichoic acid (n=24), linked, N-acetyl-D-glucosamine | cytosol | 2.7.8.- | - | -
rxn10318_c0: stearoyl-lipoteichoic acid synthesis (n=24), unlinked, D-alanine substituted | 24 ATP + 24 D-Alanine + Stearoyllipoteichoic acid (n=24), linked, unsubstituted -> 24 PPi + 48 H+ + 24 AMP + Stearoyllipoteichoic acid (n=24), linked, D-alanine substituted | cytosol | - | - | -
rxn10319_c0: isoheptadecanoyl-lipoteichoic acid synthesis (n=24), unlinked, D-alanine substituted | 24 ATP + 24 D-Alanine + Isoheptadecanoyllipoteichoic acid (n=24), linked, unsubstituted -> 24 PPi + 48 H+ + 24 AMP + Isoheptadecanoyllipoteichoic acid (n=24), linked, D-alanine substituted | cytosol | - | - | -
rxn10320_c0: anteisoheptadecanoyl-lipoteichoic acid synthesis (n=24), unlinked, D-alanine substituted | 24 ATP + 24 D-Alanine + Anteisoheptadecanoyllipoteichoic acid (n=24), linked, unsubstituted -> 24 PPi + 48 H+ + 24 AMP + Anteisoheptadecanoyllipoteichoic acid (n=24), linked, D-alanine substituted | cytosol | - | - | -
rxn10484_c0: diaminopimelate dehydrogenase | 2 H+ + NH3 + NADPH + tetrahydrodipicolinate <-> NADP + meso-2,6-Diaminopimelate | cytosol | - | - | -
rxn11196_c0: acetyl-CoA carboxylase carboxyl transferase subunit alpha | H2O + CO2 + ATP + Acetyl-CoA -> Phosphate + 2 H+ + ADP + Malonyl-CoA | cytosol | - | - | -
rxn05275_c0: b-ketoacyl synthetase (Iso-C17:0) | 17 H+ + 12 NADPH + 6 Malonyl-CoA + Isovaleryl-CoA -> 5 H2O + 6 CO2 + 12 NADP + 7 CoA + fa11 | cytosol | - | - | -
rxn05252_c0: FACOAL170(ISO) | ATP + CoA + fa11 -> PPi + AMP + fa11coa | cytosol | 6.2.1.3 | - | -
rxn10205_c0: isoheptadecanoyl-glycerol-3-phosphate O-acyltransferase | Glycerol-3-phosphate + fa11coa -> CoA + 1-isoheptadecanoyl-sn-glycerol 3-phosphate | cytosol | 2.3.1.15 | - | -
rxn10214_c0: isoheptadecanoyl-1-acylglycerol-3-phosphate O-acyltransferase | fa11coa + 1-isoheptadecanoyl-sn-glycerol 3-phosphate -> H+ + CoA + 1,2-diisoheptadecanoyl-sn-glycerol 3-phosphate | cytosol | 2.3.1.51 | - | -
rxn10220_c0: isoheptadecanoyl-phosphatidate cytidylyltransferase | CTP + 1,2-diisoheptadecanoyl-sn-glycerol 3-phosphate <-> PPi + H+ + CDP-1,2-diisoheptadecanoylglycerol | cytosol | 2.7.7.41 | - | -
rxn10259_c0: isoheptadecanoyl-CDPdiacylglycerol:sn-glycerol-3-phosphate 3-phosphatidyltransferase | Glycerol-3-phosphate + CDP-1,2-diisoheptadecanoylglycerol <-> CMP + Diisoheptadecanoylphosphatidylglycerophosphate | cytosol | 2.7.8.5 | - | -
rxn10265_c0: isoheptadecanoyl-Phosphatidylglycerophosphate phosphohydrolase | H2O + Diisoheptadecanoylphosphatidylglycerophosphate -> Phosphate + H+ + Diisoheptadecanoylphosphatidylglycerol | cytosol | 3.1.3.27 | - | -
rxn10337_c0: isoheptadecanoyl-cardiolipin synthase | 2 Diisoheptadecanoylphosphatidylglycerol <-> Glycerol + Isoheptadecanoylcardiolipin (B. subtilis) | cytosol | - | - | -
rxn10336_c0: stearoyl-cardiolipin synthase | 2 Phosphatidylglycerol dioctadecanoyl <-> Glycerol + Stearoylcardiolipin (B. subtilis) | cytosol | - | - | -
rxn10338_c0: anteisoheptadecanoyl-cardiolipin synthase | 2 Dianteisoheptadecanoylphosphatidylglycerol <-> Glycerol + Anteisoheptadecanoylcardiolipin (B. subtilis) | cytosol | - | - | -
rxn10238_c0: isoheptadecanoyl-phosphatidic acid phosphatase | H2O + 1,2-diisoheptadecanoyl-sn-glycerol 3-phosphate -> Phosphate + H+ + 1,2-Diisoheptadecanoyl-sn-glycerol | cytosol | 3.1.3.4 | - | -
rxn10253_c0: isoheptadecanoyl-Diacylglycerol kinase | ATP + 1,2-Diisoheptadecanoyl-sn-glycerol -> ADP + 1,2-diisoheptadecanoyl-sn-glycerol 3-phosphate | cytosol | 2.7.1.107 | - | -
rxn05276_c0: b-ketoacyl synthetase (Anteiso-C17:0) | 17 H+ + 12 NADPH + 6 Malonyl-CoA + 2-Methylbutyryl-CoA -> 5 H2O + 6 CO2 + 12 NADP + 7 CoA + fa12 | cytosol | - | - | -
rxn05251_c0: FACOAL170(anteiso) | ATP + CoA + fa12 -> PPi + AMP + fa12coa | cytosol | 6.2.1.3 | - | -
rxn10206_c0: anteisoheptadecanoyl-glycerol-3-phosphate O-acyltransferase | Glycerol-3-phosphate + fa12coa -> CoA + 1-anteisoheptadecanoyl-sn-glycerol 3-phosphate | cytosol | 2.3.1.15 | - | -
rxn10215_c0: anteisoheptadecanoyl-1-acylglycerol-3-phosphate O-acyltransferase | fa12coa + 1-anteisoheptadecanoyl-sn-glycerol 3-phosphate -> H+ + CoA + 1,2-dianteisoheptadecanoyl-sn-glycerol 3-phosphate | cytosol | 2.3.1.51 | - | -
rxn10221_c0: anteisoheptadecanoyl-phosphatidate cytidylyltransferase | CTP + 1,2-dianteisoheptadecanoyl-sn-glycerol 3-phosphate <-> PPi + H+ + CDP-1,2-dianteisoheptadecanoylglycerol | cytosol | 2.7.7.41 | - | -
rxn10260_c0: anteisoheptadecanoyl-CDPdiacylglycerol:sn-glycerol-3-phosphate 3-phosphatidyltransferase | Glycerol-3-phosphate + CDP-1,2-dianteisoheptadecanoylglycerol <-> CMP + Dianteisoheptadecanoylphosphatidylglycerophosphate | cytosol | 2.7.8.5 | - | -
rxn10266_c0: anteisoheptadecanoyl-Phosphatidylglycerophosphate phosphohydrolase | H2O + Dianteisoheptadecanoylphosphatidylglycerophosphate -> Phosphate + H+ + Dianteisoheptadecanoylphosphatidylglycerol | cytosol | 3.1.3.27 | - | -
rxn10239_c0: anteisoheptadecanoyl-phosphatidic acid phosphatase | H2O + 1,2-dianteisoheptadecanoyl-sn-glycerol 3-phosphate -> Phosphate + H+ + 1,2-Dianteisoheptadecanoyl-sn-glycerol | cytosol | 3.1.3.4 | - | -
rxn10254_c0: anteisoheptadecanoyl-Diacylglycerol kinase | ATP + 1,2-Dianteisoheptadecanoyl-sn-glycerol -> ADP + 1,2-dianteisoheptadecanoyl-sn-glycerol 3-phosphate | cytosol | 2.7.1.107 | - | -
rxn09427_c0: fatty-acyl-CoA synthase (n-C18:0CoA) | 3 H+ + 2 NADPH + Malonyl-CoA + Palmitoyl-CoA -> H2O + CO2 + 2 NADP + CoA + strcoa | cytosol | - | - | -
rxn10204_c0: acyl-CoA:sn-glycerol-3-phosphate 1-O-acyltransferase | Glycerol-3-phosphate + strcoa -> CoA + 1-octadecanoyl-sn-glycerol 3-phosphate | cytosol | 2.3.1.15 | - | -
rxn10213_c0: stearoyl-1-acylglycerol-3-phosphate O-acyltransferase | H+ + strcoa + 1-octadecanoyl-sn-glycerol 3-phosphate -> CoA + 1,2-dioctadecanoyl-sn-glycerol 3-phosphate | cytosol | 2.3.1.51 | - | -
rxn08311_c0: CDP-diacylglycerol synthetase (n-C18:0) | CTP + 1,2-dioctadecanoyl-sn-glycerol 3-phosphate -> PPi + H+ + CDP-1,2-dioctadecanoylglycerol | cytosol | 2.7.7.41 | - | -
rxn09113_c0: Phosphatidylglycerol synthase (n-C18:0) | Glycerol-3-phosphate + CDP-1,2-dioctadecanoylglycerol -> CMP + Phosphatidylglycerophosphate dioctadecanoyl | cytosol | 2.7.8.5 | - | -
rxn09106_c0: phosphatidylglycerol phosphate phosphatase (n-C18:0) | H2O + Phosphatidylglycerophosphate dioctadecanoyl -> Phosphate + H+ + Phosphatidylglycerol dioctadecanoyl | cytosol | 3.1.3.27 | - | -
rxn09067_c0: Phosphatidate phosphatase (n-C18:0) | H2O + 1,2-dioctadecanoyl-sn-glycerol 3-phosphate -> Phosphate + H+ + 1,2-Diacyl-sn-glycerol dioctadecanoyl | cytosol | 3.1.3.4 | - | -
rxn08299_c0: diacylglycerol kinase (n-C18:0) | ATP + 1,2-Diacyl-sn-glycerol dioctadecanoyl -> ADP + 1,2-dioctadecanoyl-sn-glycerol 3-phosphate | cytosol | 2.7.1.107 | - | -
rxn12666_c0: Pyridoxal transport | Pyridoxal [extracellular space] <-> Pyridoxal [cytosol] | several | - | - | -
rxn00124_c0: ATP:pyridoxal 5'-phosphotransferase | ATP + Pyridoxal -> H+ + ADP + Pyridoxal phosphate | cytosol | 2.7.1.35 | - | -
rxn15114_c0: D-ribose-5-phosphate aldose-ketose-isomerase | alpha-D-Ribose 5-phosphate <-> D-Ribulose5-phosphate | cytosol | 5.3.1.6 | - | -
rxn01116_c0: D-Ribulose-5-phosphate 3-epimerase | D-Ribulose5-phosphate <-> D-Xylulose5-phosphate | cytosol | 5.1.3.1 | - | -
rxn01101_c0: 3-Phospho-D-glycerate:NAD+ 2-oxidoreductase | NAD + 3-Phosphoglycerate <-> H+ + NADH + 3-Phosphonooxypyruvate | cytosol | 1.1.1.95 | - | -
rxn01507_c0: 2'-Deoxyadenosine 5'-monophosphate phosphohydrolase | H2O + dAMP -> Phosphate + Deoxyadenosine | cytosol | 3.1.3.5 | - | -
rxn01961_c0: Xanthosine 5'-phosphate phosphohydrolase | H2O + XMP -> Phosphate + Xanthosine | cytosol | 3.1.3.5 | - | -
rxn90053_c0: Na(+)-translocating ferredoxin:NAD(+) oxidoreductase complex | H+ [cytosol] + NAD [cytosol] + 2 Na+ [cytosol] + 2 Reducedferredoxin [cytosol] -> NADH [cytosol] + 2 Na+ [extracellular space] + 2 Oxidizedferredoxin [cytosol] | several | - | - | -
rxn00503_c0: (S)-1-pyrroline-5-carboxylate:NAD+ oxidoreductase | 2 H2O + NAD + 1-Pyrroline-5-carboxylate -> H+ + L-Glutamate + NADH | cytosol | 1.2.1.88, 1.5.1.12 | - | -
rxn00634_c0: D-Glucitol:NAD+ 2-oxidoreductase | NAD + Sorbitol <-> H+ + NADH + D-Fructose | cytosol | 1.1.1.14 | - | -
rxn01445_c0: 2'-Deoxyguanosine 5'-monophosphate phosphohydrolase | H2O + dGMP -> Phosphate + Deoxyguanosine | cytosol | 3.1.3.5 | - | -
rxn02400_c0: Nicotinate D-ribonucleotide phosphohydrolase | H2O + Nicotinate ribonucleotide -> Phosphate + Nicotinate D-ribonucleoside | cytosol | 3.1.3.5 | - | -
rxn01280_c0: (R)-Glycerate:NAD+ oxidoreductase | H+ + Tartronate semialdehyde + NADH -> NAD + Glycerate | cytosol | 1.1.1.60 | - | -
rxn01670_c0: Nicotinamide ribonucleotide phosphohydrolase | H2O + Nicotinamide ribonucleotide -> Phosphate + N-Ribosylnicotinamide | cytosol | 3.1.3.5 | - | -
rxn03572_c0: cytochrome P450, CYP711 clan  [SP:A8ITR3_CHLRE] | H2O + DNTP <-> H+ + H2S + Paraoxon | cytosol | 1.14.14.1 | - | -
rxn08689_c0: h2s transport (periplasm) | H+ [cytosol] + H2S [cytosol] <-> H+ [extracellular space] + H2S [extracellular space] | several | - | - | -
rxn05035_c0: O-phospho-L-serine:hydrogen-sulfide 2-amino-2-carboxyethyltransferase | H+ + H2S + phosphoserine -> Phosphate + L-Cysteine | cytosol | 2.5.1.65 | - | -
rxn08280_c0: L-cysteine export via ABC system (cytoplasm to periplasm) | H2O [cytosol] + ATP [cytosol] + L-Cysteine [cytosol] -> Phosphate [cytosol] + H+ [cytosol] + ADP [cytosol] + L-Cysteine [extracellular space] | several | - | QQR28163_1 or QQR28439_1 | -
rxn05237_c0: ATP phosphohydrolase (polar-amino-acid-importing) | H2O [cytosol] + ATP [cytosol] + L-Cysteine [extracellular space] -> Phosphate [cytosol] + H+ [cytosol] + ADP [cytosol] + L-Cysteine [cytosol] | several | 3.6.3.21 | QQR28163_1 or QQR28439_1 | -
rxn01385_c0: Xylitol:NAD+ 2-oxidoreductase (D-xylulose-forming) | NAD + Xylitol <-> H+ + NADH + D-Lyxulose | cytosol | 1.1.1.9 | - | -
rxn01521_c0: 2'-Deoxyuridine 5'-monophosphate phosphohydrolase | H2O + dUMP -> Phosphate + Deoxyuridine | cytosol | 3.1.3.5 | - | -
rxn01391_c0: L-arabinitol:NAD+ 4-oxidoreductase (L-xylulose-forming) | NAD + L-Lyxitol <-> H+ + NADH + L-Lyxulose | cytosol | 1.1.1.12 | - | -
rxn01389_c0: ATP:L-xylulose 5-phosphotransferase | ATP + L-Lyxulose -> H+ + ADP + L-Xylulose 5-phosphate | cytosol | 2.7.1.53 | - | -
rxn00514_c0: Inosine 5'-triphosphate pyrophosphohydrolase | H2O + ITP -> PPi + 2 H+ + IMP | cytosol | 3.6.1.23, 3.6.1.9, 3.6.1.19 | - | -
rxn00231_c0: Acetamide amidohydrolase | H2O + Acetamide -> NH3 + Acetate | cytosol | 3.5.1.4 | - | -
rxn90035_c0: alpha or beta glcosidase (acting on maltooctaose) | 3 H2O + Maltooctaose-e0 -> 4 Maltose | extracellular space | 3.2.1.1 | - | -
rxn05607_c0: maltose transport via PEP:Pyr PTS | Phosphoenolpyruvate [cytosol] + Maltose [extracellular space] -> Pyruvate [cytosol] + maltose-6-phosphate [cytosol] | several | - | QQR25956_1 or QQR28051_1 | -
rxn09673_c0: maltose transport in via proton symport | Maltose [extracellular space] + H+ [extracellular space] <-> H+ [cytosol] + Maltose [cytosol] | several | - | QQR25442_1 or QQR25495_1 | -
rxn01134_c0: Maltose alpha-D-glucosylmutase | Maltose <-> TRHL | cytosol | 5.4.99.16 | - | -
rxn90034_c0: alpha or beta glcosidase (acting on maltotridecaose) | 6 H2O + Maltotridecaose-e0 -> D-Glucose + 6 Maltose | extracellular space | 3.2.1.1 | - | -
rxn05147_c0: D-Glucose-ABC transport | H2O [cytosol] + ATP [cytosol] + D-Glucose [extracellular space] -> Phosphate [cytosol] + H+ [cytosol] + D-Glucose [cytosol] + ADP [cytosol] | several | 7.5.2.- | QQR25442_1 or QQR25495_1 or QQR26582_1 | -
rxn01171_c0: D-glucose 1-epimerase | D-Glucose <-> beta-D-Glucose | cytosol | 5.1.3.3 | - | -
rxn05226_c0: D-glucose transport via PEP:Pyr PTS | Phosphoenolpyruvate [cytosol] + D-Glucose [extracellular space] -> Pyruvate [cytosol] + D-glucose-6-phosphate [cytosol] | several | - | QQR24501_1 or QQR24537_1 or QQR25952_1 or QQR25954_1 or QQR25956_1 or QQR25975_1 or QQR28051_1 | -
rxn90036_c0: alpha or beta glcosidase (acting on maltohexose) | 2 H2O + Maltohexaose-e0 -> 3 Maltose | extracellular space | 3.2.1.1 | - | -
rxn90037_c0: alpha or beta glcosidase (acting on maltoundecaose) | 5 H2O + Maltoundecaose-e0 -> D-Glucose + 5 Maltose | extracellular space | 3.2.1.1 | - | -
rxn13361_c0: NAD transport, nuclear through pores | NAD [extracellular space] <-> NAD [cytosol] | several | - | - | -
rxn05150_c0: zinc transport via ABC system | H2O [cytosol] + ATP [cytosol] + Zn2+ [extracellular space] -> Phosphate [cytosol] + H+ [cytosol] + ADP [cytosol] + Zn2+ [cytosol] | several | 3.A.1.15.-, 7.2.2.s | QQR24710_1 or QQR25467_1 or QQR25618_1 or QQR27351_1 | -
rxn09388_c0: Zn2+-exporting ATPase | H2O [cytosol] + ATP [cytosol] + Zn2+ [cytosol] -> Phosphate [cytosol] + H+ [cytosol] + ADP [cytosol] + Zn2+ [extracellular space] | several | 3.6.3.5, 7.2.2.j | QQR24710_1 or QQR25467_1 or QQR25618_1 or QQR27351_1 | -
rxn05155_c0: ATP phosphohydrolase (polar-amino-acid-importing) | H2O [cytosol] + ATP [cytosol] + L-Glutamine [extracellular space] -> Phosphate [cytosol] + H+ [cytosol] + ADP [cytosol] + L-Glutamine [cytosol] | several | 3.6.3.21, 7.4.2.1 | QQR25961_1 or QQR28439_1 | -
rxn05216_c0: Na+ Glutamine symporter | L-Glutamine [extracellular space] + Na+ [extracellular space] <-> L-Glutamine [cytosol] + Na+ [cytosol] | several | - | QQR27355_1 | -
rxn09678_c0: L-glutamine reversible transport via proton symport | L-Glutamine [extracellular space] + H+ [extracellular space] <-> H+ [cytosol] + L-Glutamine [cytosol] | several | - | QQR27355_1 | -
rxn13301_c0: L-glutamine transport in via proton antiport (vacuolar) | L-Glutamine [cytosol] + H+ [extracellular space] -> H+ [cytosol] + L-Glutamine [extracellular space] | several | - | QQR27355_1 | -
rxn05160_c0: monosaccharide-transporting ATPase | H2O [cytosol] + ATP [cytosol] + D-Ribose [extracellular space] -> Phosphate [cytosol] + H+ [cytosol] + ADP [cytosol] + D-Ribose [cytosol] | several | 3.6.3.17 | QQR26582_1 | -
rxn05644_c0: D-ribose transport out via ABC system | H2O [cytosol] + ATP [cytosol] + D-Ribose [cytosol] -> Phosphate [cytosol] + H+ [cytosol] + ADP [cytosol] + D-Ribose [extracellular space] | several | 3.A.1.2.- | QQR26582_1 | -
rxn05166_c0: Cobalt-ABC transport | H2O [cytosol] + ATP [cytosol] + Co2+ [extracellular space] -> Phosphate [cytosol] + H+ [cytosol] + ADP [cytosol] + Co2+ [cytosol] | several | - | QQR24448_1 or QQR25618_1 or QQR27351_1 | -
rxn08239_c0: Cobalt (Co+2) ABC transporter (periplasm) | H2O [cytosol] + ATP [cytosol] + Co2+ [cytosol] -> Phosphate [cytosol] + H+ [cytosol] + ADP [cytosol] + Co2+ [extracellular space] | several | - | QQR24448_1 or QQR25618_1 or QQR27351_1 | -
rxn05174_c0: nickel transport via ABC system | H2O [cytosol] + ATP [cytosol] + Ni2+ [extracellular space] -> Phosphate [cytosol] + H+ [cytosol] + ADP [cytosol] + Ni2+ [cytosol] | several | 3.6.3.24, 7.2.2.i | QQR24448_1 or QQR25013_1 or QQR25618_1 or QQR27351_1 or QQR27760_1 | -
rxn08989_c0: Nickle (Ni+2) ABC transporter (periplasm) | H2O [cytosol] + ATP [cytosol] + Ni2+ [cytosol] -> Phosphate [cytosol] + H+ [cytosol] + ADP [cytosol] + Ni2+ [extracellular space] | several | - | QQR24448_1 or QQR25013_1 or QQR25618_1 or QQR27351_1 or QQR27760_1 | -
rxn08990_c0: nickle (Ni+2) transport out via proton antiport (periplasm) | Ni2+ [cytosol] + 2 H+ [extracellular space] <-> 2 H+ [cytosol] + Ni2+ [extracellular space] | several | - | QQR24721_1 | -
rxn05179_c0: nonpolar-amino-acid-transporting ATPase | H2O [cytosol] + ATP [cytosol] + L-Isoleucine [extracellular space] -> Phosphate [cytosol] + H+ [cytosol] + ADP [cytosol] + L-Isoleucine [cytosol] | several | 3.6.3.22 | QQR27765_1 or QQR27768_1 | -
rxn05241_c0: L-isoleucine transport in via sodium symport | L-Isoleucine [extracellular space] + Na+ [extracellular space] <-> L-Isoleucine [cytosol] + Na+ [cytosol] | several | - | QQR27710_1 | -
rxn05244_c0: Branched chain amino acid:H+ symporter (Isoleucine) | L-Isoleucine [extracellular space] + H+ [extracellular space] <-> H+ [cytosol] + L-Isoleucine [cytosol] | several | - | QQR27710_1 | -
rxn13321_c0: L-isoleucine transport in via proton antiport (vacuolar) | L-Isoleucine [cytosol] + H+ [extracellular space] -> H+ [cytosol] + L-Isoleucine [extracellular space] | several | - | QQR27710_1 | -
rxn05508_c0: L-asparagine transport in via proton symport | H+ [extracellular space] + L-Asparagine [extracellular space] <-> H+ [cytosol] + L-Asparagine [cytosol] | several | - | QQR27355_1 | -
rxn13229_c0: L-asparagine transport in via proton antiport (vacuolar) | L-Asparagine [cytosol] + H+ [extracellular space] -> H+ [cytosol] + L-Asparagine [extracellular space] | several | - | QQR27355_1 | -
rxn08160_c0: L-asparagine transport via ABC system (periplasm) | H2O [cytosol] + ATP [cytosol] + L-Asparagine [extracellular space] -> Phosphate [cytosol] + H+ [cytosol] + ADP [cytosol] + L-Asparagine [cytosol] | several | 3.6.3.21 | QQR25961_1 or QQR28439_1 | -
rxn05513_c0: calcium efflux  via ABC system | H2O [cytosol] + ATP [cytosol] + Ca2+ [cytosol] -> Phosphate [cytosol] + H+ [cytosol] + ADP [cytosol] + Ca2+ [extracellular space] | several | 3.6.3.-, 3.6.3.8, 7.2.2.h | QQR25618_1 or QQR27066_1 or QQR28355_1 | -
rxn10447_c0: calcium transport via ABC system | H2O [cytosol] + ATP [cytosol] + Ca2+ [extracellular space] -> Phosphate [cytosol] + H+ [cytosol] + ADP [cytosol] + Ca2+ [cytosol] | several | 3.6.3.- | QQR25618_1 or QQR27066_1 or QQR28355_1 | -
rxn05516_c0: Cadmium-translocating P-type ATPase | H2O [cytosol] + ATP [cytosol] + Cd2+ [cytosol] -> Phosphate [cytosol] + H+ [cytosol] + ADP [cytosol] + Cd2+ [extracellular space] | several | 3.6.3.3, 3.6.3.46, 3.A.3.-.- | QQR25467_1 or QQR25618_1 or QQR27066_1 or QQR27351_1 | -
rxn10453_c0: cadmium transport in via ABC system | H2O [cytosol] + ATP [cytosol] + Cd2+ [extracellular space] -> Phosphate [cytosol] + H+ [cytosol] + ADP [cytosol] + Cd2+ [cytosol] | several | - | QQR25467_1 or QQR25618_1 or QQR27066_1 or QQR27351_1 | -
rxn05528_c0: Copper-transporting ATPase | H2O [cytosol] + ATP [cytosol] + Cu2+ [cytosol] -> Phosphate [cytosol] + H+ [cytosol] + ADP [cytosol] + Cu2+ [extracellular space] | several | 3.6.3.-, 3.6.3.4, 3.A.3.-.- | QQR25467_1 or QQR25618_1 or QQR27351_1 | -
rxn08275_c0: copper transport out via proton antiport | H+ [extracellular space] + Cu2+ [cytosol] <-> H+ [cytosol] + Cu2+ [extracellular space] | several | - | QQR24721_1 | -
rxn10481_c0: Copper transport via ABC system | H2O [cytosol] + ATP [cytosol] + Cu2+ [extracellular space] -> Phosphate [cytosol] + H+ [cytosol] + ADP [cytosol] + Cu2+ [cytosol] | several | - | QQR25467_1 or QQR25618_1 or QQR27351_1 | -